Organism: Homo sapiens
Category: Metabolite Pathway / Metabolic

Steps
1. NADH + Dihydroxyacetone phosphate + Hydrogen Ion => NAD + Glycerol 3-phosphate; enzyme: Glycerol-3-phosphate dehydrogenase [NAD(+)], cytoplasmic (GPD1)
2. Tetradecanoyl-CoA + Glycerol 3-phosphate => Coenzyme A + LPA(14:0/0:0); enzyme: Glycerol-3-phosphate acyltransferase 1, mitochondrial (GPAM)
3. LPA(14:0/0:0) + cis-Vaccenoyl-CoA => Coenzyme A + PA(14:0/18:1(11Z)); enzyme: 1-acyl-sn-glycerol-3-phosphate acyltransferase alpha (AGPAT1)
4. Water + PA(14:0/18:1(11Z)) => DG(14:0/18:1(11Z)/0:0) + Phosphate; enzyme: Phosphatidate phosphatase LPIN1 (LPIN1)
5. DG(14:0/18:1(11Z)/0:0) + Myristoleoyl-CoA => TG(14:0/18:1(11Z)/14:1(9Z)) + Coenzyme A; enzyme: Diacylglycerol O-acyltransferase 1 (DGAT1)

Linked pathways
Glycolysis via Dihydroxyacetone phosphate

Proteins
Glycerol-3-phosphate acyltransferase 1, mitochondrial (GPAM, Q9HCL2); Glycerol-3-phosphate dehydrogenase [NAD(+)], cytoplasmic (GPD1, P21695); 1-acyl-sn-glycerol-3-phosphate acyltransferase alpha (AGPAT1, Q99943); Diacylglycerol O-acyltransferase 1 (DGAT1, O75907); Phosphatidate phosphatase LPIN1 (LPIN1, Q14693)

Metabolites
Coenzyme A; DG(14:0/18:1(11Z)/0:0); Dihydroxyacetone phosphate; Glycerol 3-phosphate; Hydrogen Ion; LPA(14:0/0:0); Myristoleoyl-CoA; NAD; NADH; PA(14:0/18:1(11Z)); Phosphate; TG(14:0/18:1(11Z)/14:1(9Z)); Tetradecanoyl-CoA; Water; cis-Vaccenoyl-CoA

Description
A triglyceride (TG, triacylglycerol, TAG, or triacylglyceride) is an ester derived from glycerol and three fatty acids. Triglycerides are the main constituents of body fat in humans and other animals, as well as vegetable fat. They are also present in the blood to enable the bidirectional transference of adipose fat and blood glucose from the liver, and are a major component of human skin oils. (Wikipedia) De novo biosynthesis of triglycerides is also known as the phosphatidic acid pathway, and it is mainly associated with the liver and adipose tissue. All membrane-localized enzymes are coloured dark green in the image. First, dihydroxyacetone phosphate (or glycerone phosphate) from glycolysis is used by the cytosolic enzyme glycerol-3-phosphate dehydrogenase [NAD(+)] to synthesize sn-glycerol 3-phosphate. Second, the mitochondrial outer membrane enzyme glycerol-3-phosphate acyltransferase esterifies an acyl-group to the sn-1 position of sn-glycerol 3-phosphate to form 1-acyl-sn-glycerol 3-phosphate (lysophosphatidic acid or LPA). The next three steps are localized to the endoplasmic reticulum membrane. The enzyme 1-acyl-sn-glycerol-3-phosphate acyltransferase converts LPA into phosphatidic acid (1,2-diacyl-sn-glycerol 3-phosphate) by esterifying an acyl-group to the sn-2 position of the glycerol backbone. Next, magnesium-dependent phosphatidate phosphatase catalyzes the conversion of phosphatidic acid into diacylglycerol. Last, the enzyme diacylglycerol O-acyltransferase synthesizes triacylglycerol from diacylglycerol and a fatty acyl-CoA.

References
PMID 18238778, PMID 21873652, PMID 16214399, PMID 8944226, PMID 24549054, PMID 7772607, PMID 14702039, PMID 17974005

Pathway: De Novo Triacylglycerol Biosynthesis TG(14:0/18:1(11Z)/14:1(9Z)) (SMP0016444, PW017319)